Cardiolipin Biosynthesis CL(a-13:0/i-19:0/i-20:0/i-21:0)[rac] (SMP0524244)

Organism: Mus musculus
Category: Metabolite Pathway / Metabolic

Summary
Cardiolipin (CL) is an important component of the inner mitochondrial membrane where it constitutes about 20% of the total lipid composition. It is essential for the optimal function of numerous enzymes that are involved in mitochondrial energy metabolism (Wikipedia). Cardiolipin biosynthesis occurs mainly in the mitochondria, but there also exists an alternative synthesis route for CDP-diacylglycerol that takes place in the endoplasmic reticulum. This second route may supplement this pathway. All membrane-localized enzymes are coloured dark green in the image. First, dihydroxyacetone phosphate (or glycerone phosphate) from glycolysis is used by the cytosolic enzyme glycerol-3-phosphate dehydrogenase [NAD(+)] to synthesize sn-glycerol 3-phosphate. Second, the mitochondrial outer membrane enzyme glycerol-3-phosphate acyltransferase esterifies an acyl-group to the sn-1 position of sn-glycerol 3-phosphate to form 1-acyl-sn-glycerol 3-phosphate (lysophosphatidic acid or LPA). Third, the enzyme 1-acyl-sn-glycerol-3-phosphate acyltransferase converts LPA into phosphatidic acid (PA or 1,2-diacyl-sn-glycerol 3-phosphate) by esterifying an acyl-group to the sn-2 position of the glycerol backbone. PA is then transferred to the inner mitochondrial membrane to continue cardiolipin synthesis. Fourth, magnesium-dependent phosphatidate cytidylyltransferase catalyzes the conversion of PA into CDP-diacylglycerol. Fifth, CDP-diacylglycerol--glycerol-3-phosphate 3-phosphatidyltransferase synthesizes phosphatidylglycerophosphate (PGP). Sixth, phosphatidylglycerophosphatase and protein-tyrosine phosphatase dephosphorylates PGP to form phosphatidylglycerol (PG). Last, cardiolipin synthase catalyzes the synthesis of cardiolipin by transferring a phosphatidyl group from a second CDP-diacylglycerol to PG. It requires a divalent metal cation cofactor.

References
PMID 3027100, PMID 3755721, PMID 3015943, PMID 1721057, PMID 16682971, PMID 16141072